One subsystem of EMBL GEMs Actinomyces urogenitalis DSM 15434, a genome-scale metabolic model of Actinomyces urogenitalis DSM 15434: 5 reactions.
The model file names no subsystems; reactions are grouped by the subsystem or pathway that their identifiers have in BiGG, VMH, KEGG or MetaCyc, so a group may be only a fragment of its pathway.

1. Fatty acid synthase  n C100, EC 2.3.1.85
   3 H+ + Malonyl-CoA + 2 NADPH + Octanoate (n-C8:0) -> CO2 + CoA + Decanoate (n-C10:0) + H2O + 2 NADP+  (cytosol)

2. Fatty acid synthase  n C120, EC 2.3.1.85
   Decanoate (n-C10:0) + 3 H+ + Malonyl-CoA + 2 NADPH -> CO2 + CoA + Dodecanoate (n-C12:0) + H2O + 2 NADP+  (cytosol)

3. Fatty acid synthase  n C140, EC 2.3.1.85
   Dodecanoate (n-C12:0) + 3 H+ + Malonyl-CoA + 2 NADPH -> CO2 + CoA + H2O + 2 NADP+ + Tetradecanoate (n-C14:0)  (cytosol)

4. Fatty acid oxidation (tetradecanoate)
   ATP + 7 CoA + 6 FAD + 6 H2O + 6 NAD+ + Tetradecanoate (n-C14:0) -> 7 Acetyl-CoA + AMP + 6 FADH2 + 6 H+ + 6 NADH + Diphosphate  (cytosol)

5. PLCD
   H2O + Phosphatidyl 1D myo inositol -> 1,2-Diacyl-sn-glycerol (dihexadecanoyl, n-C16:0) + H+ + 1D-myo-Inositol 1-phosphate  (cytosol)

Subsystem: Fatty Acid Metabolism